Pathway: Biosynthesis of secondary metabolites - Chlorobium phaeovibrioides (part 1 of 2)
KEGG pathway pvi01110
Organism: Chlorobium phaeovibrioides (Prokaryotes > Bacteria > Chlorobiota > Chlorobium)
Projected from a reference pathway through KEGG orthologs, so not all of it need apply to this organism.
Class: Pathway map

## Valine/isoleucine biosynthesis, pyruvate => valine / 2-oxobutanoate => isoleucine (module M00019, complete in this genome)
1. Pyruvate <=> (S)-2-Acetolactate. (S)-2-Acetolactate + CO2 <=> 2 Pyruvate (R00226, EC 2.2.1.6). Catalysed by acetolactate synthase I/II/III large subunit: Cvib_1170; acetolactate synthase I/III small subunit: Cvib_1171.
2. (S)-2-Acetolactate <=> 3-Hydroxy-3-methyl-2-oxobutanoic acid (R05071, EC 1.1.1.86). Catalysed by ketol-acid reductoisomerase: Cvib_1172.
3. 3-Hydroxy-3-methyl-2-oxobutanoic acid <=> (R)-2,3-Dihydroxy-3-methylbutanoate. (R)-2,3-Dihydroxy-3-methylbutanoate + NADP+ <=> 3-Hydroxy-3-methyl-2-oxobutanoic acid + NADPH + H+ (R04440, EC 1.1.1.86). Catalysed by ketol-acid reductoisomerase: Cvib_1172.
  Alternative to steps 2-3: (S)-2-Acetolactate => (R)-2,3-Dihydroxy-3-methylbutanoate. (R)-2,3-Dihydroxy-3-methylbutanoate + NADP+ <=> (S)-2-Acetolactate + NADPH + H+ (R04439, EC 1.1.1.86). Catalysed by ketol-acid reductoisomerase: Cvib_1172.
4. (R)-2,3-Dihydroxy-3-methylbutanoate <=> 3-Methyl-2-oxobutanoic acid. (R)-2,3-Dihydroxy-3-methylbutanoate <=> 3-Methyl-2-oxobutanoic acid + H2O (R04441, EC 4.2.1.9). Catalysed by dihydroxy-acid dehydratase: Cvib_1169.
5. 3-Methyl-2-oxobutanoic acid <=> L-Valine. L-Valine + 2-Oxoglutarate <=> 3-Methyl-2-oxobutanoic acid + L-Glutamate (R01214, EC 2.6.1.42). Catalysed by branched-chain amino acid aminotransferase: Cvib_1391.
6. New starting compound: 2-Oxobutanoate <=> (S)-2-Aceto-2-hydroxybutanoate. Pyruvate + 2-Oxobutanoate <=> (S)-2-Aceto-2-hydroxybutanoate + CO2 (R08648, EC 2.2.1.6). Catalysed by acetolactate synthase I/II/III large subunit: Cvib_1170; acetolactate synthase I/III small subunit: Cvib_1171.
7. (S)-2-Aceto-2-hydroxybutanoate <=> (R)-3-Hydroxy-3-methyl-2-oxopentanoate (R05069, EC 1.1.1.86). Catalysed by ketol-acid reductoisomerase: Cvib_1172.
8. (R)-3-Hydroxy-3-methyl-2-oxopentanoate <=> (R)-2,3-Dihydroxy-3-methylpentanoate. (R)-2,3-Dihydroxy-3-methylpentanoate + NADP+ <=> (R)-3-Hydroxy-3-methyl-2-oxopentanoate + NADPH + H+ (R05068, EC 1.1.1.86). Catalysed by ketol-acid reductoisomerase: Cvib_1172.
9. (R)-2,3-Dihydroxy-3-methylpentanoate <=> (S)-3-Methyl-2-oxopentanoic acid. (R)-2,3-Dihydroxy-3-methylpentanoate <=> (S)-3-Methyl-2-oxopentanoic acid + H2O (R05070, EC 4.2.1.9). Catalysed by dihydroxy-acid dehydratase: Cvib_1169.
10. (S)-3-Methyl-2-oxopentanoic acid <=> L-Isoleucine. L-Isoleucine + 2-Oxoglutarate <=> (S)-3-Methyl-2-oxopentanoic acid + L-Glutamate (R02199, EC 2.6.1.42). Catalysed by branched-chain amino acid aminotransferase: Cvib_1391.

## Heme biosynthesis, plants and bacteria, glutamate => heme (module M00121, complete in this genome)
1. L-Glutamate <=> L-Glutamyl-tRNA(Glu). tRNA(Glu) + L-Glutamate + ATP <=> L-Glutamyl-tRNA(Glu) + Diphosphate + AMP (R05578, EC 6.1.1.17). Catalysed by glutamyl-tRNA synthetase: Cvib_1503.
2. L-Glutamyl-tRNA(Glu) <=> (S)-4-Amino-5-oxopentanoate. L-Glutamyl-tRNA(Glu) + NADPH + H+ <=> (S)-4-Amino-5-oxopentanoate + tRNA(Glu) + NADP+ (R04109, EC 1.2.1.70). Catalysed by glutamyl-tRNA reductase: Cvib_1244.
3. (S)-4-Amino-5-oxopentanoate <=> 5-Aminolevulinate. 5-Aminolevulinate <=> (S)-4-Amino-5-oxopentanoate (R02272, EC 5.4.3.8). Catalysed by glutamate-1-semialdehyde 2,1-aminomutase: Cvib_1681.
4. 5-Aminolevulinate <=> Porphobilinogen. 2 5-Aminolevulinate <=> Porphobilinogen + 2 H2O (R00036, EC 4.2.1.24). Catalysed by porphobilinogen synthase: Cvib_1252.
5. Porphobilinogen <=> Hydroxymethylbilane. 4 Porphobilinogen + H2O <=> Hydroxymethylbilane + 4 Ammonia (R00084, EC 2.5.1.61). Catalysed by hydroxymethylbilane synthase: Cvib_1245.
6. Hydroxymethylbilane <=> Uroporphyrinogen III. Hydroxymethylbilane <=> Uroporphyrinogen III + H2O (R03165, EC 4.2.1.75). Catalysed by uroporphyrinogen-III synthase: Cvib_1246; uroporphyrinogen III methyltransferase / synthase: Cvib_0053.
7. Uroporphyrinogen III <=> Coproporphyrinogen III. Uroporphyrinogen III <=> Coproporphyrinogen III + 4 CO2 (R03197, EC 4.1.1.37). Catalysed by uroporphyrinogen decarboxylase: Cvib_1635.
8. Coproporphyrinogen III <=> Protoporphyrinogen IX. Coproporphyrinogen III + 2 S-Adenosyl-L-methionine <=> Protoporphyrinogen IX + 2 CO2 + 2 L-Methionine + 2 5'-Deoxyadenosine (R06895, EC 1.3.98.3). Catalysed by oxygen-independent coproporphyrinogen III oxidase: Cvib_1370.
9. Protoporphyrinogen IX <=> Protoporphyrin. Protoporphyrinogen IX + 3 Oxygen <=> Protoporphyrin + 3 Hydrogen peroxide (R03222, EC 1.3.3.4). Catalysed by protoporphyrinogen/coproporphyrinogen III oxidase: Cvib_0356.
10. Protoporphyrin <=> Heme. Protoporphyrin + Fe2+ <=> Heme + 2 H+ (R00310, EC 4.98.1.1). Catalysed by protoporphyrin/coproporphyrin ferrochelatase: Cvib_1664.

## Menaquinone biosynthesis, chorismate (+ polyprenyl-PP) => menaquinol (module M00116, complete in this genome)
1. Chorismate <=> Isochorismate (R01717, EC 5.4.4.2). Catalysed by menaquinone-specific isochorismate synthase: Cvib_0398.
2. Isochorismate <=> 2-Succinyl-5-enolpyruvyl-6-hydroxy-3-cyclohexene-1-carboxylate. Isochorismate + 2-Oxoglutarate <=> 2-Succinyl-5-enolpyruvyl-6-hydroxy-3-cyclohexene-1-carboxylate + CO2 (R08165, EC 2.2.1.9). Catalysed by 2-succinyl-5-enolpyruvyl-6-hydroxy-3-cyclohexene-1-carboxylate synthase: Cvib_0397.
3. 2-Succinyl-5-enolpyruvyl-6-hydroxy-3-cyclohexene-1-carboxylate <=> (1R,6R)-6-Hydroxy-2-succinylcyclohexa-2,4-diene-1-carboxylate. 2-Succinyl-5-enolpyruvyl-6-hydroxy-3-cyclohexene-1-carboxylate <=> (1R,6R)-6-Hydroxy-2-succinylcyclohexa-2,4-diene-1-carboxylate + Pyruvate (R08166, EC 4.2.99.20). Catalysed by 2-succinyl-6-hydroxy-2,4-cyclohexadiene-1-carboxylate synthase: Cvib_0395.
4. (1R,6R)-6-Hydroxy-2-succinylcyclohexa-2,4-diene-1-carboxylate <=> 2-Succinylbenzoate. 2-Succinylbenzoate + H2O <=> (1R,6R)-6-Hydroxy-2-succinylcyclohexa-2,4-diene-1-carboxylate (R04031, EC 4.2.1.113). Catalysed by o-succinylbenzoate synthase: Cvib_0393.
5. 2-Succinylbenzoate <=> 2-Succinylbenzoyl-CoA. ATP + 2-Succinylbenzoate + CoA <=> AMP + Diphosphate + 2-Succinylbenzoyl-CoA (R04030, EC 6.2.1.26). Catalysed by o-succinylbenzoate---CoA ligase: Cvib_0392.
6. 2-Succinylbenzoyl-CoA <=> 1,4-Dihydroxy-2-naphthoyl-CoA. 2-Succinylbenzoyl-CoA <=> 1,4-Dihydroxy-2-naphthoyl-CoA + H2O (R07263, EC 4.1.3.36). Catalysed by naphthoate synthase: Cvib_0394.
7. 1,4-Dihydroxy-2-naphthoyl-CoA <=> 1,4-Dihydroxy-2-naphthoate. 1,4-Dihydroxy-2-naphthoyl-CoA + H2O <=> 1,4-Dihydroxy-2-naphthoate + CoA (R07262, EC 3.1.2.28). Catalysed by 1,4-dihydroxy-2-naphthoyl-CoA hydrolase: Cvib_1050.
8. 1,4-Dihydroxy-2-naphthoate + all-trans-Polyprenyl diphosphate <=> Demethylmenaquinol. all-trans-Polyprenyl diphosphate + 1,4-Dihydroxy-2-naphthoate <=> Demethylmenaquinol + Diphosphate + CO2 (R10757, EC 2.5.1.74). Catalysed by 1,4-dihydroxy-2-naphthoate polyprenyltransferase: Cvib_1335.
9. Demethylmenaquinol <=> Menaquinol. Demethylmenaquinol + S-Adenosyl-L-methionine <=> Menaquinol + S-Adenosyl-L-homocysteine (R09736, EC 2.1.1.163). Catalysed by demethylmenaquinone methyltransferase / 2-methoxy-6-polyprenyl-1,4-benzoquinol methylase: Cvib_1482.

## C5 isoprenoid biosynthesis, non-mevalonate pathway (module M00096, complete in this genome)
1. D-Glyceraldehyde 3-phosphate + Pyruvate <=> 1-Deoxy-D-xylulose 5-phosphate. Pyruvate + D-Glyceraldehyde 3-phosphate <=> 1-Deoxy-D-xylulose 5-phosphate + CO2 (R05636, EC 2.2.1.7). Catalysed by 1-deoxy-D-xylulose-5-phosphate synthase: Cvib_0498.
2. 1-Deoxy-D-xylulose 5-phosphate <=> 2-C-Methyl-D-erythritol 4-phosphate. 2-C-Methyl-D-erythritol 4-phosphate + NADP+ <=> 1-Deoxy-D-xylulose 5-phosphate + NADPH + H+ (R05688, EC 1.1.1.267). Catalysed by 1-deoxy-D-xylulose-5-phosphate reductoisomerase: Cvib_0138.
3. 2-C-Methyl-D-erythritol 4-phosphate <=> 4-(Cytidine 5'-diphospho)-2-C-methyl-D-erythritol. 2-C-Methyl-D-erythritol 4-phosphate + CTP <=> 4-(Cytidine 5'-diphospho)-2-C-methyl-D-erythritol + Diphosphate (R05633, EC 2.7.7.60). Catalysed by 2-C-methyl-D-erythritol 4-phosphate cytidylyltransferase: Cvib_1049.
4. 4-(Cytidine 5'-diphospho)-2-C-methyl-D-erythritol <=> 2-Phospho-4-(cytidine 5'-diphospho)-2-C-methyl-D-erythritol. 4-(Cytidine 5'-diphospho)-2-C-methyl-D-erythritol + ATP <=> 2-Phospho-4-(cytidine 5'-diphospho)-2-C-methyl-D-erythritol + ADP (R05634, EC 2.7.1.148). Catalysed by 4-diphosphocytidyl-2-C-methyl-D-erythritol kinase: Cvib_1321.
5. 2-Phospho-4-(cytidine 5'-diphospho)-2-C-methyl-D-erythritol <=> 2-C-Methyl-D-erythritol 2,4-cyclodiphosphate. 2-Phospho-4-(cytidine 5'-diphospho)-2-C-methyl-D-erythritol <=> 2-C-Methyl-D-erythritol 2,4-cyclodiphosphate + CMP (R05637, EC 4.6.1.12). Catalysed by 2-C-methyl-D-erythritol 2,4-cyclodiphosphate synthase: Cvib_1388.
6. 2-C-Methyl-D-erythritol 2,4-cyclodiphosphate <=> 1-Hydroxy-2-methyl-2-butenyl 4-diphosphate. 2-C-Methyl-D-erythritol 2,4-cyclodiphosphate + 2 Reduced ferredoxin <=> 1-Hydroxy-2-methyl-2-butenyl 4-diphosphate + H2O + 2 Oxidized ferredoxin (R08689, EC 1.17.7.1). Catalysed by (E)-4-hydroxy-3-methylbut-2-enyl-diphosphate synthase: Cvib_1613. Alternatively: 1-Hydroxy-2-methyl-2-butenyl 4-diphosphate + H2O + Oxidized flavodoxin <=> 2-C-Methyl-D-erythritol 2,4-cyclodiphosphate + Reduced flavodoxin (R10859, EC 1.17.7.3). Catalysed by (E)-4-hydroxy-3-methylbut-2-enyl-diphosphate synthase: Cvib_1613.
7. 1-Hydroxy-2-methyl-2-butenyl 4-diphosphate <=> Isopentenyl diphosphate. 1-Hydroxy-2-methyl-2-butenyl 4-diphosphate + 2 Reduced ferredoxin + 2 H+ <=> Isopentenyl diphosphate + 2 Oxidized ferredoxin + H2O (R05884, EC 1.17.7.4). Catalysed by 4-hydroxy-3-methylbut-2-en-1-yl diphosphate reductase: Cvib_1518.
8. Isopentenyl diphosphate <=> Dimethylallyl diphosphate (R01123, EC 5.3.3.2). Catalysed by isopentenyl-diphosphate Delta-isomerase: Cvib_1545.

## Tryptophan biosynthesis, chorismate => tryptophan (module M00023, complete in this genome)
1. Chorismate <=> Anthranilate. Chorismate + Ammonia <=> Anthranilate + Pyruvate + H2O (R00985, EC 4.1.3.27). Catalysed by anthranilate synthase component I: Cvib_1279; anthranilate synthase component II: Cvib_0415. Alternatively: Chorismate + L-Glutamine <=> Anthranilate + Pyruvate + L-Glutamate (R00986, EC 4.1.3.27). Catalysed by anthranilate synthase component I: Cvib_1279; anthranilate synthase component II: Cvib_0415.
2. Anthranilate <=> N-(5-Phospho-D-ribosyl)anthranilate. N-(5-Phospho-D-ribosyl)anthranilate + Diphosphate <=> Anthranilate + 5-Phospho-alpha-D-ribose 1-diphosphate (R01073, EC 2.4.2.18). Catalysed by anthranilate phosphoribosyltransferase: Cvib_0811, Cvib_1394.
3. N-(5-Phospho-D-ribosyl)anthranilate <=> 1-(2-Carboxyphenylamino)-1-deoxy-D-ribulose 5-phosphate (R03509, EC 5.3.1.24). Catalysed by phosphoribosylanthranilate isomerase: Cvib_1123.
4. 1-(2-Carboxyphenylamino)-1-deoxy-D-ribulose 5-phosphate <=> Indoleglycerol phosphate. 1-(2-Carboxyphenylamino)-1-deoxy-D-ribulose 5-phosphate <=> Indoleglycerol phosphate + CO2 + H2O (R03508, EC 4.1.1.48). Catalysed by indole-3-glycerol phosphate synthase: Cvib_1439.
5. Indoleglycerol phosphate <=> L-Tryptophan. L-Serine + Indoleglycerol phosphate <=> L-Tryptophan + D-Glyceraldehyde 3-phosphate + H2O (R02722, EC 4.2.1.20). Catalysed by tryptophan synthase alpha chain: Cvib_0589; tryptophan synthase beta chain: Cvib_0579; tryptophan synthase beta chain: Cvib_1577.

## Threonine biosynthesis, aspartate => homoserine => threonine (module M00018, complete in this genome)
1. L-Aspartate <=> 4-Phospho-L-aspartate. ATP + L-Aspartate <=> ADP + 4-Phospho-L-aspartate (R00480, EC 2.7.2.4). Catalysed by aspartate kinase: Cvib_1702; bifunctional aspartokinase / homoserine dehydrogenase 1: Cvib_1626.
2. 4-Phospho-L-aspartate <=> L-Aspartate 4-semialdehyde. L-Aspartate 4-semialdehyde + Orthophosphate + NADP+ <=> 4-Phospho-L-aspartate + NADPH + H+ (R02291, EC 1.2.1.11). Catalysed by aspartate-semialdehyde dehydrogenase: Cvib_0342.
3. L-Aspartate 4-semialdehyde <=> L-Homoserine. L-Homoserine + NAD+ <=> L-Aspartate 4-semialdehyde + NADH + H+ (R01773, EC 1.1.1.3). Catalysed by bifunctional aspartokinase / homoserine dehydrogenase 1: Cvib_1626. Alternatively: L-Homoserine + NADP+ <=> L-Aspartate 4-semialdehyde + NADPH + H+ (R01775, EC 1.1.1.3). Catalysed by bifunctional aspartokinase / homoserine dehydrogenase 1: Cvib_1626.
4. L-Homoserine <=> O-Phospho-L-homoserine. ATP + L-Homoserine <=> ADP + O-Phospho-L-homoserine (R01771, EC 2.7.1.39). Catalysed by homoserine kinase: Cvib_1629.
5. O-Phospho-L-homoserine <=> L-Threonine. O-Phospho-L-homoserine + H2O <=> L-Threonine + Orthophosphate (R01466, EC 4.2.3.1). Catalysed by threonine synthase: Cvib_1630.

## Leucine biosynthesis, 2-oxoisovalerate => 2-oxoisocaproate (module M00432, complete in this genome)
1. 3-Methyl-2-oxobutanoic acid + Acetyl-CoA <=> alpha-Isopropylmalate. alpha-Isopropylmalate + CoA <=> Acetyl-CoA + 3-Methyl-2-oxobutanoic acid + H2O (R01213, EC 2.3.3.13). Catalysed by 2-isopropylmalate synthase: Cvib_0205, Cvib_1174, Cvib_1177.
2. alpha-Isopropylmalate <=> (2R,3S)-3-Isopropylmalate. alpha-Isopropylmalate <=> 2-Isopropylmaleate + H2O (R03968, EC 4.2.1.33). Catalysed by 3-isopropylmalate/(R)-2-methylmalate dehydratase large subunit: Cvib_1175; 3-isopropylmalate/(R)-2-methylmalate dehydratase small subunit: Cvib_1176. Then: (2R,3S)-3-Isopropylmalate <=> 2-Isopropylmaleate + H2O (R04001, EC 4.2.1.33). Catalysed by 3-isopropylmalate/(R)-2-methylmalate dehydratase large subunit: Cvib_1175; 3-isopropylmalate/(R)-2-methylmalate dehydratase small subunit: Cvib_1176.
3. (2R,3S)-3-Isopropylmalate => 4-Methyl-2-oxopentanoate. (2R,3S)-3-Isopropylmalate + NAD+ <=> (2S)-2-Isopropyl-3-oxosuccinate + NADH + H+ (R04426, EC 1.1.1.85). Catalysed by 3-isopropylmalate dehydrogenase: Cvib_1173. Then: 4-Methyl-2-oxopentanoate + CO2 <=> (2S)-2-Isopropyl-3-oxosuccinate (R01652). Non-enzymatic.

## dTDP-L-Rha biosynthesis, Glc-1P => dTDP-L-Rha (module M00793, complete in this genome)
1. D-Glucose 1-phosphate <=> dTDP-glucose. dTTP + D-Glucose 1-phosphate <=> Diphosphate + dTDP-glucose (R02328, EC 2.7.7.24). Catalysed by glucose-1-phosphate thymidylyltransferase: Cvib_0468, Cvib_1120.
2. dTDP-glucose <=> dTDP-4-oxo-6-deoxy-D-glucose. dTDP-glucose <=> dTDP-4-oxo-6-deoxy-D-glucose + H2O (R06513, EC 4.2.1.46). Catalysed by dTDP-glucose 4,6-dehydratase: Cvib_0471.
3. dTDP-4-oxo-6-deoxy-D-glucose <=> dTDP-4-dehydro-beta-L-rhamnose (R06514, EC 5.1.3.13). Catalysed by dTDP-4-dehydrorhamnose 3,5-epimerase: Cvib_0469.
4. dTDP-4-dehydro-beta-L-rhamnose <=> dTDP-L-rhamnose. dTDP-L-rhamnose + NADP+ <=> dTDP-4-dehydro-beta-L-rhamnose + NADPH + H+ (R02777, EC 1.1.1.133). Catalysed by dTDP-4-dehydrorhamnose reductase: Cvib_0470.

## C10-C20 isoprenoid biosynthesis, bacteria (module M00364, complete in this genome)
1. Dimethylallyl diphosphate + Isopentenyl diphosphate <=> Geranyl diphosphate. Dimethylallyl diphosphate + Isopentenyl diphosphate <=> Diphosphate + Geranyl diphosphate (R01658, EC 2.5.1.1). Catalysed by geranylgeranyl diphosphate synthase, type II: Cvib_1546.
2. Geranyl diphosphate + Isopentenyl diphosphate <=> trans,trans-Farnesyl diphosphate. Geranyl diphosphate + Isopentenyl diphosphate <=> Diphosphate + trans,trans-Farnesyl diphosphate (R02003, EC 2.5.1.10). Catalysed by geranylgeranyl diphosphate synthase, type II: Cvib_1546.
3. trans,trans-Farnesyl diphosphate + Isopentenyl diphosphate <=> Geranylgeranyl diphosphate. trans,trans-Farnesyl diphosphate + Isopentenyl diphosphate <=> Diphosphate + Geranylgeranyl diphosphate (R02061, EC 2.5.1.29). Catalysed by geranylgeranyl diphosphate synthase, type II: Cvib_1546.

## Cysteine biosynthesis, serine => cysteine (module M00021, complete in this genome)
1. L-Serine <=> O-Acetyl-L-serine. L-Serine + Acetyl-CoA <=> O-Acetyl-L-serine + CoA (R00586, EC 2.3.1.30). Catalysed by serine O-acetyltransferase: Cvib_1254.
2. O-Acetyl-L-serine + Hydrogen sulfide <=> L-Cysteine. O-Acetyl-L-serine + Hydrogen sulfide <=> L-Cysteine + Acetate (R00897, EC 2.5.1.47). Catalysed by cysteine synthase: Cvib_0300.

## Lycopene biosynthesis, geranylgeranyl-PP => lycopene (module M00097, partly present)
1. Geranylgeranyl diphosphate <=> Prephytoene diphosphate. 2 Geranylgeranyl diphosphate <=> Diphosphate + Prephytoene diphosphate (R02065, EC 2.5.1.32). Catalysed by 15-cis-phytoene synthase: Cvib_0699.
2. Prephytoene diphosphate <=> 15-cis-Phytoene. Prephytoene diphosphate <=> Diphosphate + 15-cis-Phytoene (R04218, EC 2.5.1.32). Catalysed by 15-cis-phytoene synthase: Cvib_0699.
3. 15-cis-Phytoene <=> 15,9'-dicis-Phytofluene. 15-cis-Phytoene + Plastoquinone <=> 15,9'-dicis-Phytofluene + Plastoquinol (R09653, EC 1.3.5.5). Catalysed by 15-cis-phytoene desaturase: Cvib_1032.
4. 15,9'-dicis-Phytofluene <=> 9,15,9'-tricis-zeta-Carotene. 15,9'-dicis-Phytofluene + Plastoquinone <=> 9,15,9'-tricis-zeta-Carotene + Plastoquinol (R09654, EC 1.3.5.5). Catalysed by 15-cis-phytoene desaturase: Cvib_1032.
5. 9,15,9'-tricis-zeta-Carotene <=> 9,9'-dicis-zeta-Carotene. Reaction R09655. No gene is listed for this step.
6. 9,9'-dicis-zeta-Carotene <=> 7,9,9'-tricis-Neurosporene. 9,9'-dicis-zeta-Carotene + Quinone <=> 7,9,9'-tricis-Neurosporene + Hydroquinone (R09656, EC 1.3.5.6). Catalysed by zeta-carotene desaturase: Cvib_1233.
7. 7,9,9'-tricis-Neurosporene <=> 7,9,7',9'-tetracis-Lycopene. 7,9,9'-tricis-Neurosporene + Quinone <=> 7,9,7',9'-tetracis-Lycopene + Hydroquinone (R09658, EC 1.3.5.6). Catalysed by zeta-carotene desaturase: Cvib_1233.
8. 7,9,7',9'-tetracis-Lycopene <=> Lycopene (R07512, EC 5.2.1.13). Catalysed by prolycopene isomerase: Cvib_1153.
9. From the product of step 2: 15-cis-Phytoene <=> all-trans-Phytofluene. Reaction R09692. No gene is listed for this step.
10. all-trans-Phytofluene <=> all-trans-zeta-Carotene. all-trans-Phytofluene + Acceptor <=> all-trans-zeta-Carotene + Reduced acceptor (R04787, EC 1.3.5.5). Catalysed by 15-cis-phytoene desaturase: Cvib_1032.
11. all-trans-zeta-Carotene <=> all-trans-Neurosporene. all-trans-zeta-Carotene + Reduced acceptor + Oxygen <=> all-trans-Neurosporene + 2 H2O + Acceptor (R04798, EC 1.3.5.6). Catalysed by zeta-carotene desaturase: Cvib_1233.
12. all-trans-Neurosporene <=> Lycopene. all-trans-Neurosporene + Reduced acceptor + Oxygen <=> Lycopene + Acceptor + 2 H2O (R04800, EC 1.3.5.6). Catalysed by zeta-carotene desaturase: Cvib_1233.

## Histidine biosynthesis, PRPP => histidine (module M00026, partly present)
1. 5-Phospho-alpha-D-ribose 1-diphosphate <=> 1-(5-Phospho-D-ribosyl)-ATP. 1-(5-Phospho-D-ribosyl)-ATP + Diphosphate <=> ATP + 5-Phospho-alpha-D-ribose 1-diphosphate (R01071, EC 2.4.2.17). Catalysed by ATP phosphoribosyltransferase: Cvib_0307.
2. 1-(5-Phospho-D-ribosyl)-ATP <=> Phosphoribosyl-AMP. Reaction R04035. No gene is listed for this step.
3. Phosphoribosyl-AMP <=> 5-(5-Phospho-D-ribosylaminoformimino)-1-(5-phosphoribosyl)-imidazole-4-carboxamide. Phosphoribosyl-AMP + H2O <=> 5-(5-Phospho-D-ribosylaminoformimino)-1-(5-phosphoribosyl)-imidazole-4-carboxamide (R04037, EC 3.5.4.19). Catalysed by phosphoribosyl-AMP cyclohydrolase: Cvib_1481.
4. 5-(5-Phospho-D-ribosylaminoformimino)-1-(5-phosphoribosyl)-imidazole-4-carboxamide <=> N-(5'-Phospho-D-1'-ribulosylformimino)-5-amino-1-(5''-phospho-D-ribosyl)-4-imidazolecarboxamide (R04640, EC 5.3.1.16). Catalysed by phosphoribosylformimino-5-aminoimidazole carboxamide ribotide isomerase: Cvib_1475.
5. N-(5'-Phospho-D-1'-ribulosylformimino)-5-amino-1-(5''-phospho-D-ribosyl)-4-imidazolecarboxamide <=> D-erythro-1-(Imidazol-4-yl)glycerol 3-phosphate. N-(5'-Phospho-D-1'-ribulosylformimino)-5-amino-1-(5''-phospho-D-ribosyl)-4-imidazolecarboxamide + L-Glutamine <=> D-erythro-1-(Imidazol-4-yl)glycerol 3-phosphate + 1-(5'-Phosphoribosyl)-5-amino-4-imidazolecarboxamide + L-Glutamate (R04558, EC 4.3.2.10). Catalysed by imidazole glycerol-phosphate synthase subunit HisF: Cvib_1338; imidazole glycerol-phosphate synthase subunit HisH: Cvib_1476.
6. D-erythro-1-(Imidazol-4-yl)glycerol 3-phosphate <=> 3-(Imidazol-4-yl)-2-oxopropyl phosphate. D-erythro-1-(Imidazol-4-yl)glycerol 3-phosphate <=> 3-(Imidazol-4-yl)-2-oxopropyl phosphate + H2O (R03457, EC 4.2.1.19). Catalysed by imidazoleglycerol-phosphate dehydratase: Cvib_1111.
7. 3-(Imidazol-4-yl)-2-oxopropyl phosphate <=> L-Histidinol phosphate. L-Histidinol phosphate + 2-Oxoglutarate <=> 3-(Imidazol-4-yl)-2-oxopropyl phosphate + L-Glutamate (R03243, EC 2.6.1.9). Catalysed by histidinol-phosphate aminotransferase: Cvib_0754.
8. L-Histidinol phosphate <=> L-Histidinol. L-Histidinol phosphate + H2O <=> L-Histidinol + Orthophosphate (R03013, EC 3.1.3.15). Catalysed by histidinol-phosphatase: Cvib_1247.
9. L-Histidinol <=> L-Histidinal. L-Histidinol + NAD+ <=> L-Histidinal + NADH + H+ (R03012, EC 1.1.1.23). Catalysed by histidinol dehydrogenase: Cvib_0596.
10. L-Histidinal <=> L-Histidine. L-Histidinal + H2O + NAD+ <=> L-Histidine + NADH + H+ (R01163, EC 1.1.1.23). Catalysed by histidinol dehydrogenase: Cvib_0596.

## Riboflavin biosynthesis, plants and bacteria, GTP => riboflavin/FMN/FAD (module M00125, partly present)
1. GTP <=> 2,5-Diamino-6-(5-phospho-D-ribosylamino)pyrimidin-4(3H)-one. GTP + 4 H2O <=> Formate + 2,5-Diamino-6-(5-phospho-D-ribosylamino)pyrimidin-4(3H)-one + 2 Orthophosphate (R00425, EC 3.5.4.25). Catalysed by 3,4-dihydroxy 2-butanone 4-phosphate synthase / GTP cyclohydrolase II: Cvib_1382.
2. 2,5-Diamino-6-(5-phospho-D-ribosylamino)pyrimidin-4(3H)-one <=> 5-Amino-6-(5'-phosphoribosylamino)uracil. 2,5-Diamino-6-(5-phospho-D-ribosylamino)pyrimidin-4(3H)-one + H2O <=> 5-Amino-6-(5'-phosphoribosylamino)uracil + Ammonia (R03459, EC 3.5.4.26). Catalysed by diaminohydroxyphosphoribosylaminopyrimidine deaminase / 5-amino-6-(5-phosphoribosylamino)uracil reductase: Cvib_1105.
3. 5-Amino-6-(5'-phosphoribosylamino)uracil <=> 5-Amino-6-(5'-phospho-D-ribitylamino)uracil. 5-Amino-6-(5'-phospho-D-ribitylamino)uracil + NADP+ <=> 5-Amino-6-(5'-phosphoribosylamino)uracil + NADPH + H+ (R03458, EC 1.1.1.193). Catalysed by diaminohydroxyphosphoribosylaminopyrimidine deaminase / 5-amino-6-(5-phosphoribosylamino)uracil reductase: Cvib_1105.
4. 5-Amino-6-(5'-phospho-D-ribitylamino)uracil <=> 5-Amino-6-(1-D-ribitylamino)uracil. Reaction R07280. No gene is listed for this step.
5. New starting compound: D-Ribulose 5-phosphate <=> L-3,4-Dihydroxybutan-2-one 4-phosphate. D-Ribulose 5-phosphate <=> L-3,4-Dihydroxybutan-2-one 4-phosphate + Formate (R07281, EC 4.1.99.12). Catalysed by 3,4-dihydroxy 2-butanone 4-phosphate synthase / GTP cyclohydrolase II: Cvib_1382.
6. 5-Amino-6-(1-D-ribitylamino)uracil + L-3,4-Dihydroxybutan-2-one 4-phosphate <=> 6,7-Dimethyl-8-(D-ribityl)lumazine. 5-Amino-6-(1-D-ribitylamino)uracil + L-3,4-Dihydroxybutan-2-one 4-phosphate <=> 6,7-Dimethyl-8-(D-ribityl)lumazine + 2 H2O + Orthophosphate (R04457, EC 2.5.1.78). Catalysed by 6,7-dimethyl-8-ribityllumazine synthase: Cvib_1632.
7. 6,7-Dimethyl-8-(D-ribityl)lumazine <=> Riboflavin. 2 6,7-Dimethyl-8-(D-ribityl)lumazine <=> Riboflavin + 5-Amino-6-(1-D-ribitylamino)uracil (R00066, EC 2.5.1.9). Catalysed by riboflavin synthase: Cvib_1102.
8. Riboflavin <=> FMN. ATP + Riboflavin <=> ADP + FMN (R00549, EC 2.7.1.26). Catalysed by riboflavin kinase / FMN adenylyltransferase: Cvib_1558.
9. FMN <=> FAD. ATP + FMN <=> Diphosphate + FAD (R00161, EC 2.7.7.2). Catalysed by riboflavin kinase / FMN adenylyltransferase: Cvib_1558.

## Lysine biosynthesis, DAP aminotransferase pathway, aspartate => lysine (module M00527, partly present)
1. L-Aspartate <=> 4-Phospho-L-aspartate. Reaction R00480 (Cvib_1702, Cvib_1626), as in step 1 of module M00018.
2. 4-Phospho-L-aspartate <=> L-Aspartate 4-semialdehyde. Reaction R02291 (Cvib_0342), as in step 2 of module M00018.
3. L-Aspartate 4-semialdehyde <=> (2S,4S)-4-Hydroxy-2,3,4,5-tetrahydrodipicolinate. L-Aspartate 4-semialdehyde + Pyruvate <=> (2S,4S)-4-Hydroxy-2,3,4,5-tetrahydrodipicolinate + H2O (R10147, EC 4.3.3.7). Catalysed by 4-hydroxy-tetrahydrodipicolinate synthase: Cvib_1403.
4. (2S,4S)-4-Hydroxy-2,3,4,5-tetrahydrodipicolinate <=> 2,3,4,5-Tetrahydrodipicolinate. 2,3,4,5-Tetrahydrodipicolinate + NAD+ + H2O <=> (2S,4S)-4-Hydroxy-2,3,4,5-tetrahydrodipicolinate + NADH + H+ (R04198, EC 1.17.1.8). Catalysed by 4-hydroxy-tetrahydrodipicolinate reductase: Cvib_0390. Alternatively: 2,3,4,5-Tetrahydrodipicolinate + NADP+ + H2O <=> (2S,4S)-4-Hydroxy-2,3,4,5-tetrahydrodipicolinate + NADPH + H+ (R04199, EC 1.17.1.8). Catalysed by 4-hydroxy-tetrahydrodipicolinate reductase: Cvib_0390.
5. 2,3,4,5-Tetrahydrodipicolinate <=> LL-2,6-Diaminoheptanedioate. Reaction R07613. No gene is listed for this step.
6. LL-2,6-Diaminoheptanedioate <=> meso-2,6-Diaminoheptanedioate (R02735, EC 5.1.1.7). Catalysed by diaminopimelate epimerase: Cvib_1620.
7. meso-2,6-Diaminoheptanedioate <=> L-Lysine. meso-2,6-Diaminoheptanedioate <=> L-Lysine + CO2 (R00451, EC 4.1.1.20). Catalysed by diaminopimelate decarboxylase: Cvib_0705.

## Siroheme biosynthesis, glutamyl-tRNA => siroheme (module M00846, partly present)
1. L-Glutamyl-tRNA(Glu) <=> (S)-4-Amino-5-oxopentanoate. Reaction R04109 (Cvib_1244), as in step 2 of module M00121.
2. (S)-4-Amino-5-oxopentanoate <=> 5-Aminolevulinate. Reaction R02272 (Cvib_1681), as in step 3 of module M00121.
3. 5-Aminolevulinate <=> Porphobilinogen. Reaction R00036 (Cvib_1252), as in step 4 of module M00121.
4. Porphobilinogen <=> Hydroxymethylbilane. Reaction R00084 (Cvib_1245), as in step 5 of module M00121.
5. Hydroxymethylbilane <=> Uroporphyrinogen III. Reaction R03165 (Cvib_1246, Cvib_0053), as in step 6 of module M00121.
6. Uroporphyrinogen III <=> Precorrin 2. 2 S-Adenosyl-L-methionine + Uroporphyrinogen III <=> 2 S-Adenosyl-L-homocysteine + Precorrin 2 (R03194, EC 2.1.1.107). Catalysed by uroporphyrinogen III methyltransferase / synthase: Cvib_0053.
7. Precorrin 2 <=> Sirohydrochlorin. Precorrin 2 + NAD+ <=> Sirohydrochlorin + NADH + H+ (R03947, EC 1.3.1.76). Catalysed by precorrin-2 dehydrogenase: Cvib_0052.
8. Sirohydrochlorin <=> Siroheme. Reaction R02864. No gene is listed for this step.

## Shikimate pathway, phosphoenolpyruvate + erythrose-4P => chorismate (module M00022, partly present)
1. Phosphoenolpyruvate + D-Erythrose 4-phosphate <=> 2-Dehydro-3-deoxy-D-arabino-heptonate 7-phosphate. Phosphoenolpyruvate + D-Erythrose 4-phosphate + H2O <=> 2-Dehydro-3-deoxy-D-arabino-heptonate 7-phosphate + Orthophosphate (R01826, EC 2.5.1.54). Catalysed by 3-deoxy-7-phosphoheptulonate synthase: Cvib_0784.
2. 2-Dehydro-3-deoxy-D-arabino-heptonate 7-phosphate <=> 3-Dehydroquinate. 2-Dehydro-3-deoxy-D-arabino-heptonate 7-phosphate <=> 3-Dehydroquinate + Orthophosphate (R03083, EC 4.2.3.4). Catalysed by 3-dehydroquinate synthase: Cvib_1226.
3. 3-Dehydroquinate <=> 3-Dehydroshikimate. 3-Dehydroquinate <=> 3-Dehydroshikimate + H2O (R03084, EC 4.2.1.10). Catalysed by 3-dehydroquinate dehydratase II: Cvib_0958.
4. 3-Dehydroshikimate <=> Shikimate. Reaction R02413. No gene is listed for this step.
5. Shikimate <=> Shikimate 3-phosphate. ATP + Shikimate <=> ADP + Shikimate 3-phosphate (R02412, EC 2.7.1.71). Catalysed by shikimate kinase: Cvib_1225.
6. Shikimate 3-phosphate <=> 5-O-(1-Carboxyvinyl)-3-phosphoshikimate. Phosphoenolpyruvate + Shikimate 3-phosphate <=> Orthophosphate + 5-O-(1-Carboxyvinyl)-3-phosphoshikimate (R03460, EC 2.5.1.19). Catalysed by 3-phosphoshikimate 1-carboxyvinyltransferase: Cvib_0349.
7. 5-O-(1-Carboxyvinyl)-3-phosphoshikimate <=> Chorismate. 5-O-(1-Carboxyvinyl)-3-phosphoshikimate <=> Chorismate + Orthophosphate (R01714, EC 4.2.3.5). Catalysed by chorismate synthase: Cvib_1253.

## Ornithine-ammonia cycle (module M00978, partly present)
1. Ammonia <=> L-Glutamine. ATP + L-Glutamate + Ammonia <=> ADP + Orthophosphate + L-Glutamine (R00253, EC 6.3.1.2). Catalysed by glutamine synthetase: Cvib_1230.
2. L-Glutamine <=> Carbamoyl phosphate. 2 ATP + L-Glutamine + HCO3- + H2O <=> 2 ADP + Orthophosphate + L-Glutamate + Carbamoyl phosphate (R00575, EC 6.3.5.5). Catalysed by carbamoyl-phosphate synthase large subunit: Cvib_1383, Cvib_1440; carbamoyl-phosphate synthase small subunit: Cvib_0222.
3. Carbamoyl phosphate <=> L-Citrulline. Carbamoyl phosphate + L-Ornithine <=> Orthophosphate + L-Citrulline (R01398, EC 2.1.3.3). Catalysed by ornithine carbamoyltransferase: Cvib_0880.
4. L-Citrulline <=> N-(L-Arginino)succinate. ATP + L-Citrulline + L-Aspartate <=> AMP + Diphosphate + N-(L-Arginino)succinate (R01954, EC 6.3.4.5). Catalysed by argininosuccinate synthase: Cvib_0882.
5. N-(L-Arginino)succinate <=> L-Arginine. N-(L-Arginino)succinate <=> Fumarate + L-Arginine (R01086, EC 4.3.2.1). Catalysed by argininosuccinate lyase: Cvib_0883.
6. L-Arginine <=> CO2 + Ammonia. Reaction R13308. No gene is listed for this step.

## Glyoxylate cycle (module M00012, partly present)
1. Acetyl-CoA + Oxaloacetate <=> Citrate. Citrate + CoA <=> Acetyl-CoA + H2O + Oxaloacetate (R00351, EC 2.3.3.1). Catalysed by citrate synthase: Cvib_0401.
2. Citrate <=> cis-Aconitate. Citrate <=> cis-Aconitate + H2O (R01325, EC 4.2.1.3). Catalysed by aconitate hydratase 2 / 2-methylisocitrate dehydratase: Cvib_0598.
3. cis-Aconitate <=> Isocitrate. Isocitrate <=> cis-Aconitate + H2O (R01900, EC 4.2.1.3). Catalysed by aconitate hydratase 2 / 2-methylisocitrate dehydratase: Cvib_0598.
4. Isocitrate <=> Glyoxylate. Reaction R00479. No gene is listed for this step.
5. Acetyl-CoA + Glyoxylate => (S)-Malate. Reaction R00472 or R00473 then R10612. No gene is listed for this step.
6. (S)-Malate <=> Oxaloacetate. (S)-Malate + NAD+ <=> Oxaloacetate + NADH + H+ (R00342, EC 1.1.1.37). Catalysed by malate dehydrogenase: Cvib_1331.

## Pantothenate biosynthesis, valine/L-aspartate => pantothenate (module M00119, partly present)
1. L-Valine <=> 3-Methyl-2-oxobutanoic acid. Reaction R01214 (Cvib_1391), as in step 5 of module M00019.
2. 3-Methyl-2-oxobutanoic acid <=> 2-Dehydropantoate. 5,10-Methylenetetrahydrofolate + 3-Methyl-2-oxobutanoic acid + H2O <=> Tetrahydrofolate + 2-Dehydropantoate (R01226, EC 2.1.2.11). Catalysed by 3-methyl-2-oxobutanoate hydroxymethyltransferase: Cvib_0725.
3. 2-Dehydropantoate <=> (R)-Pantoate. Reaction R02472. No gene is listed for this step.
4. New starting compound: L-Aspartate <=> beta-Alanine. L-Aspartate <=> beta-Alanine + CO2 (R00489, EC 4.1.1.11). Catalysed by aspartate 1-decarboxylase: Cvib_1551.
5. (R)-Pantoate + beta-Alanine <=> Pantothenate. ATP + (R)-Pantoate + beta-Alanine <=> AMP + Diphosphate + Pantothenate (R02473, EC 6.3.2.1). Catalysed by pantoate--beta-alanine ligase: Cvib_1423.

## Zeaxanthin biosynthesis, lycopene => beta-carotene => zeaxanthin (module M01045, partly present)
1. Lycopene <=> gamma-Carotene (R05341, EC 5.5.1.19). Catalysed by lycopene cyclase CruA: Cvib_1484.
2. gamma-Carotene <=> beta-Carotene (R03824, EC 5.5.1.19). Catalysed by lycopene cyclase CruA: Cvib_1484.
3. beta-Carotene <=> beta-Cryptoxanthin. Reaction R07558. No gene is listed for this step.
4. beta-Cryptoxanthin <=> Zeaxanthin. Reaction R07559. No gene is listed for this step.

## Further reactions
  D-Ribulose 1,5-bisphosphate <=> 2-Phosphoglycolate + 3-Phospho-D-glycerate. D-Ribulose 1,5-bisphosphate + Oxygen <=> 3-Phospho-D-glycerate + 2-Phosphoglycolate (R03140, EC 4.1.1.39). Catalysed by ribulose-bisphosphate carboxylase large chain: Cvib_0464.
  2-Phosphoglycolate <=> Glycolate. 2-Phosphoglycolate + H2O <=> Glycolate + Orthophosphate (R01334, EC 3.1.3.18). Catalysed by phosphoglycolate phosphatase: Cvib_1004.
  Glycine <=> L-Serine. 5,10-Methylenetetrahydrofolate + Glycine + H2O <=> Tetrahydrofolate + L-Serine (R00945, EC 2.1.2.1). Catalysed by glycine hydroxymethyltransferase: Cvib_1381.
  Glycine <=> Ammonia. Glycine + Tetrahydrofolate + NAD+ <=> 5,10-Methylenetetrahydrofolate + Ammonia + CO2 + NADH + H+ (R01221, EC 1.4.1.27). Catalysed by glycine cleavage system P protein (glycine dehydrogenase) subunit 1: Cvib_1404; glycine cleavage system P protein (glycine dehydrogenase) subunit 2: Cvib_0194; dihydrolipoyl dehydrogenase: Cvib_1060; glycine cleavage system T protein (aminomethyltransferase): Cvib_0451; glycine cleavage system H protein: Cvib_1405.
  2-Methoxy-6-all-trans-polyprenyl-1,4-benzoquinol <=> 5-Methoxy-2-methyl-3-(all-trans-polyprenyl)benzene-1,4-diol. S-Adenosyl-L-methionine + 2-Methoxy-6-all-trans-polyprenyl-1,4-benzoquinol <=> S-Adenosyl-L-homocysteine + 5-Methoxy-2-methyl-3-(all-trans-polyprenyl)benzene-1,4-diol (R09737, EC 2.1.1.201). Catalysed by demethylmenaquinone methyltransferase / 2-methoxy-6-polyprenyl-1,4-benzoquinol methylase: Cvib_1482.
  D-Fructose 6-phosphate <=> D-Mannose 6-phosphate. D-Mannose 6-phosphate <=> D-Fructose 6-phosphate (R00772, EC 5.3.1.8). Catalysed by mannose-1-phosphate guanylyltransferase / mannose-6-phosphate isomerase: Cvib_0473.
  D-Mannose 6-phosphate <=> D-Mannose 1-phosphate (R01818, EC 5.4.2.8). Catalysed by phosphomannomutase: Cvib_1541.
  D-Mannose 1-phosphate <=> GDP-mannose. GTP + D-Mannose 1-phosphate <=> Diphosphate + GDP-mannose (R00885, EC 2.7.7.13). Catalysed by mannose-1-phosphate guanylyltransferase: Cvib_1649; mannose-1-phosphate guanylyltransferase: Cvib_0276; mannose-1-phosphate guanylyltransferase / mannose-6-phosphate isomerase: Cvib_0473.
  Anthraniloyl-CoA <=> 2-Methylquinolin-4-ol. Anthraniloyl-CoA + 2 Malonyl-CoA <=> 2-Methylquinolin-4-ol + 3 CO2 + 3 CoA (R12049, EC 2.3.1.-). Catalysed by acyl carrier protein: Cvib_0197.
  Indoleglycerol phosphate <=> Indole. Indoleglycerol phosphate <=> Indole + D-Glyceraldehyde 3-phosphate (R02340, EC 4.2.1.20). Catalysed by tryptophan synthase alpha chain: Cvib_0589; tryptophan synthase beta chain: Cvib_0579; tryptophan synthase beta chain: Cvib_1577.
  L-Methionine <=> S-Adenosyl-L-methionine. Orthophosphate + Diphosphate + S-Adenosyl-L-methionine <=> ATP + L-Methionine + H2O (R00177, EC 2.5.1.6). Catalysed by S-adenosylmethionine synthetase: Cvib_1121.
  ADP-glucose <=> Amylose. ADP-glucose + Amylose <=> ADP + Amylose (R02421, EC 2.4.1.21). Catalysed by starch synthase: Cvib_0286.
  Lycopene <=> 1-Hydroxy-1,2-dihydrolycopene. Lycopene + H2O <=> 1-Hydroxy-1,2-dihydrolycopene (R07519, EC 4.2.1.131). Catalysed by carotenoid 1,2-hydratase: Cvib_1502.
  Anhydrorhodovibrin <=> Rhodovibrin. Anhydrorhodovibrin + H2O <=> Rhodovibrin (R07522, EC 4.2.1.131). Catalysed by carotenoid 1,2-hydratase: Cvib_1502.
  gamma-Carotene <=> 1'-Hydroxy-gamma-carotene. gamma-Carotene + H2O <=> 1'-Hydroxy-gamma-carotene (R07516, EC 4.2.1.131). Catalysed by carotenoid 1,2-hydratase: Cvib_1502.
  Prephenate <=> Phenylpyruvate. Prephenate <=> Phenylpyruvate + H2O + CO2 (R01373, EC 4.2.1.51). Catalysed by prephenate dehydratase: Cvib_1433.
  Phenylpyruvate <=> L-Phenylalanine. L-Phenylalanine + 2-Oxoglutarate <=> Phenylpyruvate + L-Glutamate (R00694, EC 2.6.1.1, 2.6.1.9). Catalysed by aspartate aminotransferase: Cvib_0768; histidinol-phosphate aminotransferase: Cvib_0754.
  L-Arogenate <=> L-Phenylalanine. L-Arogenate <=> L-Phenylalanine + H2O + CO2 (R00691, EC 4.2.1.51). Catalysed by prephenate dehydratase: Cvib_1433.
  trans,trans-Farnesyl diphosphate <=> di-trans,poly-cis-Undecaprenyl diphosphate. trans,trans-Farnesyl diphosphate + 8 Isopentenyl diphosphate <=> di-trans,poly-cis-Undecaprenyl diphosphate + 8 Diphosphate (R06447, EC 2.5.1.31). Catalysed by undecaprenyl diphosphate synthase: Cvib_1531.
  trans,trans-Farnesyl diphosphate <=> all-trans-Octaprenyl diphosphate. trans,trans-Farnesyl diphosphate + 5 Isopentenyl diphosphate <=> all-trans-Octaprenyl diphosphate + 5 Diphosphate (R09248, EC 2.5.1.90). Catalysed by octaprenyl-diphosphate synthase: Cvib_0973.
  S-Farnesyl protein <=> Protein C-terminal S-farnesyl-L-cysteine. S-Farnesyl protein + H2O <=> Protein C-terminal S-farnesyl-L-cysteine + Peptide (R09845, EC 3.4.24.84). Catalysed by STE24 endopeptidase: Cvib_1333.
  Acyl-carrier protein + Malonyl-CoA <=> Malonyl-[acyl-carrier protein]. Malonyl-CoA + Acyl-carrier protein <=> CoA + Malonyl-[acyl-carrier protein] (R01626, EC 2.3.1.39). Catalysed by [acyl-carrier-protein] S-malonyltransferase: Cvib_0199.
  Acetyl-CoA + Oxaloacetate <=> Citrate. ATP + Citrate + CoA <=> ADP + Orthophosphate + Acetyl-CoA + Oxaloacetate (R00352, EC 2.3.3.8). Catalysed by ATP-citrate lyase alpha-subunit: Cvib_0866; ATP-citrate lyase beta-subunit: Cvib_0867.
